Drug metabolism - other enzymes in an organism or community that the file does not name
Subsystem of HOT1A3_RAST_annotation_gapfill_model_SEED_model (wosnat/HOT1A3-model), a genome-scale metabolic model of an organism or community that the file does not name. It holds 4 reactions and 4 genes.
The model file names no subsystems; reactions are grouped by the subsystem or pathway that their identifiers have in BiGG, VMH, KEGG or MetaCyc, so a group may be only a fragment of its pathway.

1. inosine triphosphate pyrophosphatase (rxn11771_c0), EC 3.6.1.19
   H2O + 6-Thioinosine-5'-triphosphate -> PPi + H+ + 6-Thioinosine 5'-monophosphate  (cytosol_0)
   Genes: ACZ81_RS18345

2. 6-thioinosine 5'-monophosphate:NAD+ oxidoreductase (rxn11768_c0), EC 1.1.1.205
   H2O + NAD + 6-Thioinosine 5'-monophosphate <-> NADH + H+ + 6-Thioxanthine 5'-monophosphate  (cytosol_0)
   Genes: ACZ81_RS13430

3. ATP:5-fluorodeoxyuridine 5'-phosphotransferase (rxn11761_c0), EC 2.7.1.21
   ATP + Floxuridine -> ADP + 5-Fluorodeoxyuridine monophosphate  (cytosol_0)
   Genes: ACZ81_RS06090

4. 5 fluorouridine monophosphate diphosphate phospho alpha D ribosyl transferase (rxn11759_c0), EC 2.4.2.10
   PRPP + 5-FU -> PPi + 5-Fluorouridine monophosphate  (cytosol_0)
   Genes: ACZ81_RS12265

Genes: ACZ81_RS18345, ACZ81_RS13430, ACZ81_RS06090, ACZ81_RS12265